AGORA2 Cutibacterium acnes HL082PA1: Glycerophospholipid metabolism (part 1 of 2)
Organism: Cutibacterium acnes HL082PA1
160 reactions and 66 genes.

reaction | equation | compartment | EC | gene rule | PMID
2-Acyl-1-(1-alkenyl)-sn-glycero-3-phosphate hydrolase | 2-Acyl-1-(1-Alkenyl)-Sn-Glycero-3-Phosphate + Water ⇌ 1-Alkenyl-2-acylglycerol + 2 proton + hydrogenphosphate | cytosol | - | WP_032496928.1 | -
CDPcholine:1-alkenyl-2-acylglycerol cholinephosphotransferase | 1-Alkenyl-2-acylglycerol + CDPcholine ⇌ Choline plasmalogen + CMP + proton | cytosol | - | WP_002525955.1 | -
1-tetradecanoyl-sn-glycerol 3-phosphate O-acyltransferase (n-C12:0) | 1-acyl-sn-glycerol 3-phosphate(2-) + Dodecanoyl-ACP (n-C12:0ACP) → acyl carrier protein + 1,2-didodecanoyl-sn-glycerol 3-phosphate | cytosol | 2.3.1.51 | WP_002515343.1 or WP_002517791.1 or HMPREF9618_RS03795 or HMPREF9618_RS00840 or HMPREF9618_RS07000 or WP_002522696.1 or WP_002515236.1 | -
2-methylbutanoyl-CoA[acyl-carrier-protein] transferase | 2-methylbutanoyl-CoA(4-) + acyl carrier protein ⇌ 2-methylbutanoyl-ACP,2-methylbutyryl-ACP + Coenzyme A | cytosol | 2.3.1.180 | HMPREF9618_RS07280 or HMPREF9618_RS02005 | -
14-methyl-hexa-decanoyl-ACP[acyl-carrier-protein] transferase | 14-methyl-hexa-decanoyl-ACP + Coenzyme A ⇌ acyl carrier protein + fa12coa,Anteiso-C17:0 CoA Anteisoheptadecanoyl-CoA | cytosol | 2.3.1.180 | HMPREF9618_RS07280 or HMPREF9618_RS02005 | -
12-methyl-tetra-decanoyl-ACP[acyl-carrier-protein] transferase | 12-methyl-tetra-decanoyl-ACP + Coenzyme A ⇌ acyl carrier protein + fa4coa,Anteiso-C15:0 CoA Anteisopentadecanoyl-CoA | cytosol | 2.3.1.180 | HMPREF9618_RS07280 or HMPREF9618_RS02005 | -
2-methylpropionyl-CoA[acyl-carrier-protein] transferase | acyl carrier protein + isobutyryl-CoA(4-) ⇌ 2-methylpropionyl-ACP,isobutyryl-ACP + Coenzyme A | cytosol | 2.3.1.180 | HMPREF9618_RS02005 or HMPREF9618_RS07280 | -
14-methyl-pentadecanoyl-ACP[acyl-carrier-protein] transferase | 14-methyl-pentadecanoyl-ACP + Coenzyme A ⇌ acyl carrier protein + fa6coa,Iso-C16:0 CoA Isohexadecanoyl-CoA | cytosol | 2.3.1.180 | HMPREF9618_RS07280 or HMPREF9618_RS02005 | -
15-methyl-hexa-decanoyl-ACP[acyl-carrier-protein] transferase | 15-methyl-hexa-decanoyl-ACP + Coenzyme A ⇌ acyl carrier protein + fa11coa, Iso-C17:0 CoA Isoheptadecanoyl-CoA | cytosol | 2.3.1.180 | HMPREF9618_RS07280 or HMPREF9618_RS02005 | -
13-methyl-tetra-decanoyl-ACP[acyl-carrier-protein] transferase | 13-methyl-tetra-decanoyl-ACP + Coenzyme A ⇌ acyl carrier protein + fa3coa,Iso-C15:0 CoA Isopentadecanoyl-CoA | cytosol | 2.3.1.180 | HMPREF9618_RS02005 or HMPREF9618_RS07280 | -
12-methyl-tridecanoyl-ACP[acyl-carrier-protein] transferase | 12-methyl-tridecanoyl-ACP + Coenzyme A ⇌ acyl carrier protein + fa1coa,Iso-C14:0 CoA Isotetradecanoyl-CoA | cytosol | 2.3.1.180 | HMPREF9618_RS07280 or HMPREF9618_RS02005 | -
3-methylbutanoyl-CoA[acyl-carrier-protein] transferase | acyl carrier protein + Isovaleryl-CoA ⇌ 3-methylbutanoyl-ACP,isovaleryl-ACP + Coenzyme A | cytosol | 2.3.1.180 | HMPREF9618_RS07280 or HMPREF9618_RS02005 | -
hexadecanoyl-ACP[acyl-carrier-protein] transferase | Coenzyme A + Palmitoyl-ACP (n-C16:0ACP) ⇌ acyl carrier protein + Palmitoyl-CoA (n-C16:0CoA) | cytosol | 2.3.1.180 | HMPREF9618_RS02005 or HMPREF9618_RS07280 | -
stearyl-ACP[acyl-carrier-protein] transferase | Coenzyme A + Octadecanoyl-ACP (n-C18:0ACP) ⇌ acyl carrier protein + Stearoyl-CoA (n-C18:0CoA) | cytosol | 2.3.1.180 | HMPREF9618_RS07280 or HMPREF9618_RS02005 | -
tetradecanoyl-ACP[acyl-carrier-protein] transferase | Coenzyme A + Myristoyl-ACP (n-C14:0ACP) ⇌ acyl carrier protein + Tetradecanoyl-CoA (n-C14:0CoA) | cytosol | 2.3.1.180 | HMPREF9618_RS02005 or HMPREF9618_RS07280 | -
myristoyl-1-acylglycerol-3-phosphate O-acyltransferase | 1-tetradecanoyl-sn-glycerol 3-phosphate + Tetradecanoyl-CoA (n-C14:0CoA) → Coenzyme A + 1,2-ditetradecanoyl-sn-glycerol 3-phosphate | cytosol | 2.3.1.51 | WP_002522696.1 or HMPREF9618_RS07000 or HMPREF9618_RS00840 or WP_002515236.1 or HMPREF9618_RS03795 or WP_002517791.1 or WP_002515343.1 | -
CDP-diacylglycerol synthetase (n-C14:0) | CTP + proton + 1,2-ditetradecanoyl-sn-glycerol 3-phosphate → CDP-1,2-ditetradecanoylglycerol + Diphosphate | cytosol | 2.7.7.41 | HMPREF9618_RS06090 or WP_002516978.1 | -
Phosphatidylglycerol synthase (n-C14:0) | CDP-1,2-ditetradecanoylglycerol + Glycerol 3-phosphate → CMP + proton + Phosphatidylglycerophosphate (ditetradecanoyl, n-C14:0) | cytosol | 2.7.8.5 | HMPREF9618_RS02475 or WP_002517845.1 or WP_002513638.1 or WP_002526298.1 or HMPREF9618_RS02115 or HMPREF9618_RS02480 | -
stearoyl-1-acylglycerol-3-phosphate O-acyltransferase | 1-octadecanoyl-sn-glycerol 3-phosphate + Stearoyl-CoA (n-C18:0CoA) → Coenzyme A + 1,2-dioctadecanoyl-sn-glycerol 3-phosphate | cytosol | 2.3.1.51 | WP_002517791.1 or HMPREF9618_RS03795 or WP_002515343.1 or WP_002522696.1 or HMPREF9618_RS07000 or HMPREF9618_RS00840 or WP_002515236.1 | -
CDP-diacylglycerol synthetase (n-C18:0) | CTP + proton + 1,2-dioctadecanoyl-sn-glycerol 3-phosphate → CDP-1,2-dioctadecanoylglycerol + Diphosphate | cytosol | 2.7.7.41 | HMPREF9618_RS06090 or WP_002516978.1 | -
Phosphatidylglycerol synthase (n-C18:0) | CDP-1,2-dioctadecanoylglycerol + Glycerol 3-phosphate → CMP + proton + Phosphatidylglycerophosphate (dioctadecanoyl, n-C18:0) | cytosol | 2.7.8.5 | HMPREF9618_RS02480 or HMPREF9618_RS02115 or WP_002513638.1 or WP_002526298.1 or WP_002517845.1 or HMPREF9618_RS02475 | -
phosphatidylglycerol phosphate phosphatase (n-C18:0) | Water + Phosphatidylglycerophosphate (dioctadecanoyl, n-C18:0) → Phosphatidylglycerol (dioctadecanoyl, n-C18:0) + hydrogenphosphate | cytosol | 3.1.3.27 | - | -
stearoyl-cardiolipin synthase | 2 Phosphatidylglycerol (dioctadecanoyl, n-C18:0) ⇌ cardiolipin (tetraoctadecanoyl, n-C18:0) + Glycerol | cytosol | 2.7.8.- | HMPREF9618_RS05310 | -
myristoyl-cardiolipin synthase | 2 Phosphatidylglycerol (ditetradecanoyl, n-C14:0) ⇌ cardiolipin (tetratetradecanoyl, n-C14:0) + Glycerol | cytosol | 2.7.8.- | HMPREF9618_RS05310 | -
palmitoyl-cardiolipin synthase | 2 Phosphatidylglycerol (dihexadecanoyl, n-C16:0) ⇌ cardiolipin (tetrahexadecanoyl, n-C16:0) + Glycerol | cytosol | 2.7.8.- | HMPREF9618_RS05310 | -
anteisopentadecanoyl-cardiolipin synthase | 2 Phosphatidylglycerol (12-methyl-tetradecanoyl, anteiso-C15) ⇌ cardiolipin (12-methyl-tetradecanoyl, anteiso-C15) + Glycerol | cytosol | 2.7.8.- | HMPREF9618_RS05310 | -
anteisoheptadecanoyl-cardiolipin synthase | 2 Phosphatidylglycerol (14-methyl-hexadecanoyl, anteiso-C17) ⇌ cardiolipin (14-methyl-hexadecanoyl, anteiso-C17) + Glycerol | cytosol | 2.7.8.- | HMPREF9618_RS05310 | -
isotetradecanoyl-cardiolipin synthase | 2 Phosphatidylglycerol (12-methyltridecanoyl, iso-C14) ⇌ cardiolipin (12-methyl-tridecanoyl, iso-C14) + Glycerol | cytosol | 2.7.8.- | HMPREF9618_RS05310 | -
isopentadecanoyl-cardiolipin synthase | 2 Phosphatidylglycerol (13-methyltetradecanoyl, iso-C15) ⇌ cardiolipin (13-methyl-tetradecanoyl, iso-C15) + Glycerol | cytosol | 2.7.8.- | HMPREF9618_RS05310 | -
isohexadecanoyl-cardiolipin synthase | 2 Phosphatidylglycerol (14-methylpentadecanoyl, iso-C16) ⇌ cardiolipin (14-methyl-pentadecanoyl, iso-C16) + Glycerol | cytosol | 2.7.8.- | HMPREF9618_RS05310 | -
isoheptadecanoyl-cardiolipin synthase | 2 Phosphatidylglycerol (15-methyl-hexadecanoyl, iso-C17) ⇌ cardiolipin (15-methyl-hexadecanoyl, iso-C17) + Glycerol | cytosol | 2.7.8.- | HMPREF9618_RS05310 | -
Glycerol Kinase | ATP + Glycerol → ADP + Glycerol 3-phosphate + proton | cytosol | 2.7.1.30 | HMPREF9618_RS07400 or WP_002526072.1 | -
glycerol-3-phosphate acyltransferase (C18:0) | Glycerol 3-phosphate + Octadecanoyl-ACP (n-C18:0ACP) → 1-octadecanoyl-sn-glycerol 3-phosphate + acyl carrier protein | cytosol | 2.3.1.15 | - | -
1-octadecanoyl-sn-glycerol 3-phosphate O-acyltransferase (n-C18:0) | 1-octadecanoyl-sn-glycerol 3-phosphate + Octadecanoyl-ACP (n-C18:0ACP) → acyl carrier protein + 1,2-dioctadecanoyl-sn-glycerol 3-phosphate | cytosol | 2.3.1.51 | WP_002517791.1 or HMPREF9618_RS03795 or WP_002515343.1 or HMPREF9618_RS07000 or WP_002522696.1 or HMPREF9618_RS00840 or WP_002515236.1 | -
Phosphatidate phosphatase (n-C18:0) | Water + 1,2-dioctadecanoyl-sn-glycerol 3-phosphate → 1,2-Diacyl-sn-glycerol (dioctadecanoyl, n-C18:0) + hydrogenphosphate | cytosol | 3.1.3.4 | - | -
diacylglycerol kinase (n-C18:0) | 1,2-Diacyl-sn-glycerol (dioctadecanoyl, n-C18:0) + ATP → ADP + proton + 1,2-dioctadecanoyl-sn-glycerol 3-phosphate | cytosol | 2.7.1.107 | WP_002515033.1 or WP_002516137.1 | -
Lysophospholipase L1 (2-acylglycerophosphotidate, n-C18:0) | 1-octadecanoyl-sn-glycerol 3-phosphate + Water → Glycerol 3-phosphate + proton + octadecanoate (n-C18:0) | cytosol | 3.1.1.5 | (WP_002518388.1 or WP_002526380.1 or HMPREF9618_RS00210 or HMPREF9618_RS04075 or HMPREF9618_RS00205) or (HMPREF9618_RS10485 or HMPREF9618_RS06565 or HMPREF9618_RS06570) | -
anteisoheptadecanoyl-glycerol-3-phosphate O-acyltransferase | fa12coa,Anteiso-C17:0 CoA Anteisoheptadecanoyl-CoA + Glycerol 3-phosphate → 1-anteisoheptadecanoyl-sn-glycerol 3-phosphate (14-methyl-hexadecanoyl, anteiso-C17) + Coenzyme A | cytosol | 2.3.1.15 | - | -
anteisoheptadecanoyl-1-acylglycerol-3-phosphate O-acyltransferase | 1-anteisoheptadecanoyl-sn-glycerol 3-phosphate (14-methyl-hexadecanoyl, anteiso-C17) + fa12coa,Anteiso-C17:0 CoA Anteisoheptadecanoyl-CoA → Coenzyme A + 1,2-dianteisoheptadecanoyl-sn-glycerol 3-phosphate (14-methyl-hexadecanoyl, anteiso-C17) | cytosol | 2.3.1.51 | WP_002515343.1 or HMPREF9618_RS03795 or WP_002517791.1 or WP_002515236.1 or HMPREF9618_RS00840 or WP_002522696.1 or HMPREF9618_RS07000 | -
anteisoheptadecanoyl-phosphatidate cytidylyltransferase | CTP + proton + 1,2-dianteisoheptadecanoyl-sn-glycerol 3-phosphate (14-methyl-hexadecanoyl, anteiso-C17) → CDP-1,2-dianteisoheptadecanoylglycerol (14-methyl-hexadecanoyl, anteiso-C17) + Diphosphate | cytosol | 2.7.7.41 | HMPREF9618_RS06090 or WP_002516978.1 | -
anteisoheptadecanoyl-CDPdiacylglycerolsn-glycerol-3-phosphate 3-phosphatidyltransferase | CDP-1,2-dianteisoheptadecanoylglycerol (14-methyl-hexadecanoyl, anteiso-C17) + Glycerol 3-phosphate → CMP + proton + Phosphatidylglycerophosphate (14-methyl-hexadecanoyl, anteiso-C17) | cytosol | 2.7.8.5 | HMPREF9618_RS02480 or WP_002526298.1 or WP_002513638.1 or HMPREF9618_RS02115 or WP_002517845.1 or HMPREF9618_RS02475 | -
anteisoheptadecanoyl-Phosphatidylglycerophosphate phosphohydrolase | Water + Phosphatidylglycerophosphate (14-methyl-hexadecanoyl, anteiso-C17) → Phosphatidylglycerol (14-methyl-hexadecanoyl, anteiso-C17) + hydrogenphosphate | cytosol | 3.1.3.27 | - | -
anteisoheptadecanoyl-CDPdiacylglycerol-serine O-phosphatidyltransferase | CDP-1,2-dianteisoheptadecanoylglycerol (14-methyl-hexadecanoyl, anteiso-C17) + L-serine → CMP + proton + Phosphatidylserine (14-methyl-hexadecanoyl, anteiso-C17) | cytosol | 2.7.8.8 | - | -
anteisoheptadecanoyl-phosphatidylserine decarboxylase | proton + Phosphatidylserine (14-methyl-hexadecanoyl, anteiso-C17) → Carbon dioxide + Phosphatidylethanolamine (14-methyl-hexadecanoyl, anteiso-C17) | cytosol | 4.1.1.65 | - | -
anteisoheptadecanoyl-phosphatidic acid phosphatase | Water + 1,2-dianteisoheptadecanoyl-sn-glycerol 3-phosphate (14-methyl-hexadecanoyl, anteiso-C17) → 1,2-Dianteisoheptadecanoyl-sn-glycerol + hydrogenphosphate | cytosol | 3.1.3.4 | - | -
anteisoheptadecanoyl-UDP-glucosyltransferase (monoglucosyl) | 1,2-Dianteisoheptadecanoyl-sn-glycerol + UDPglucose ⇌ proton + Monoglucosyl-1,2 dianteisoheptadecanoylglycerol + UDP | cytosol | - | - | -
anteisoheptadecanoyl-UDP-glucosyltransferase (diglucosyl) | Monoglucosyl-1,2 dianteisoheptadecanoylglycerol + UDPglucose ⇌ Diglucosyl-1,2 dianteisoheptadecanoylglycerol + proton + UDP | cytosol | - | - | -
anteisoheptadecanoyl-Diacylglycerol kinase | 1,2-Dianteisoheptadecanoyl-sn-glycerol + ATP → ADP + proton + 1,2-dianteisoheptadecanoyl-sn-glycerol 3-phosphate (14-methyl-hexadecanoyl, anteiso-C17) | cytosol | 2.7.1.107 | WP_002516137.1 or WP_002515033.1 | -
isoheptadecanoyl-glycerol-3-phosphate O-acyltransferase | Glycerol 3-phosphate + fa11coa, Iso-C17:0 CoA Isoheptadecanoyl-CoA → 1-isoheptadecanoyl-sn-glycerol 3-phosphate (15-methyl-hexadecanoyl, iso-C17) + Coenzyme A | cytosol | 2.3.1.15 | - | -
isoheptadecanoyl-1-acylglycerol-3-phosphate O-acyltransferase | 1-isoheptadecanoyl-sn-glycerol 3-phosphate (15-methyl-hexadecanoyl, iso-C17) + fa11coa, Iso-C17:0 CoA Isoheptadecanoyl-CoA → Coenzyme A + 1,2-diisoheptadecanoyl-sn-glycerol 3-phosphate (15-methyl-hexadecanoyl, iso-C17) | cytosol | 2.3.1.51 | WP_002517791.1 or HMPREF9618_RS03795 or WP_002515343.1 or WP_002515236.1 or HMPREF9618_RS07000 or WP_002522696.1 or HMPREF9618_RS00840 | -
isoheptadecanoyl-phosphatidate cytidylyltransferase | CTP + proton + 1,2-diisoheptadecanoyl-sn-glycerol 3-phosphate (15-methyl-hexadecanoyl, iso-C17) → CDP-1,2-diisoheptadecanoylglycerol (15-methyl-hexadecanoyl, iso-C17) + Diphosphate | cytosol | 2.7.7.41 | HMPREF9618_RS06090 or WP_002516978.1 | -
isoheptadecanoyl-CDPdiacylglycerolsn-glycerol-3-phosphate 3-phosphatidyltransferase | CDP-1,2-diisoheptadecanoylglycerol (15-methyl-hexadecanoyl, iso-C17) + Glycerol 3-phosphate → CMP + proton + Phosphatidylglycerophosphate (15-methyl-hexadecanoyl, iso-C17) | cytosol | 2.7.8.5 | HMPREF9618_RS02480 or WP_002517845.1 or HMPREF9618_RS02475 or WP_002513638.1 or HMPREF9618_RS02115 or WP_002526298.1 | -
isoheptadecanoyl-Phosphatidylglycerophosphate phosphohydrolase | Water + Phosphatidylglycerophosphate (15-methyl-hexadecanoyl, iso-C17) → Phosphatidylglycerol (15-methyl-hexadecanoyl, iso-C17) + hydrogenphosphate | cytosol | 3.1.3.27 | - | -
isoheptadecanoyl-CDPdiacylglycerol-serine O-phosphatidyltransferase | CDP-1,2-diisoheptadecanoylglycerol (15-methyl-hexadecanoyl, iso-C17) + L-serine → CMP + proton + Phosphatidylserine (15-methyl-hexadecanoyl, iso-C17) | cytosol | 2.7.8.8 | - | -
isoheptadecanoyl-phosphatidylserine decarboxylase | proton + Phosphatidylserine (15-methyl-hexadecanoyl, iso-C17) → Carbon dioxide + Phosphatidylethanolamine (15-methyl-hexadecanoyl, iso-C17) | cytosol | 4.1.1.65 | - | -
isoheptadecanoyl-phosphatidic acid phosphatase | Water + 1,2-diisoheptadecanoyl-sn-glycerol 3-phosphate (15-methyl-hexadecanoyl, iso-C17) → 1,2-Diisoheptadecanoyl-sn-glycerol + hydrogenphosphate | cytosol | 3.1.3.4 | - | -
isoheptadecanoyl-Diacylglycerol kinase | 1,2-Diisoheptadecanoyl-sn-glycerol + ATP → ADP + proton + 1,2-diisoheptadecanoyl-sn-glycerol 3-phosphate (15-methyl-hexadecanoyl, iso-C17) | cytosol | 2.7.1.107 | WP_002516137.1 or WP_002515033.1 | -
glycerol-3-phosphate cytidylyltransferase | CTP + Glycerol 3-phosphate + proton → CDPglycerol + Diphosphate | cytosol | 2.7.7.39 | - | -
Glycerol-3-Phosphate Dehydrogenase (NAD) | Glycerol 3-phosphate + Nicotinamide adenine dinucleotide ⇌ Dihydroxyacetone phosphate + proton + Nicotinamide adenine dinucleotide - reduced | cytosol | 1.1.1.94 | - | -
Alkaline Phosphatase | Dihydroxyacetone phosphate + Water → glycerone + hydrogenphosphate | cytosol | 3.1.3.1 | WP_002515873.1 or WP_002515940.1 or WP_002524882.1 or WP_002515785.1 | -
dihydroxyacetone kinase | ATP + glycerone → ADP + Dihydroxyacetone phosphate + proton | cytosol | 2.7.1.29 | HMPREF9618_RS00340 | -
glycerol-3-phosphate dehydrogenase (ubiquinone-8) | Glycerol 3-phosphate + Ubiquinone-8 → Dihydroxyacetone phosphate + Ubiquinol-8 | cytosol | 1.1.99.5 | WP_002526104.1 | -
glycerol-3-phosphate dehydrogenase (menaquinone-8) | Glycerol 3-phosphate + Menaquinone 8 → Dihydroxyacetone phosphate + Menaquinol 8 | cytosol | 1.1.99.5 | HMPREF9618_RS07060 and (WP_002522703.1 or HMPREF9618_RS07055) | -
glycerol-3-phosphate dehydrogenase (demethylmenaquinone-8) | 2-Demethylmenaquinone 8 + Glycerol 3-phosphate → 2-Demethylmenaquinol 8 + Dihydroxyacetone phosphate | cytosol | 1.1.99.5 | (WP_002522703.1 or HMPREF9618_RS07055) and HMPREF9618_RS07060 | -
glycerol 3 phosphate dehydrogenase FAD irreversible | Flavin adenine dinucleotide oxidized + Glycerol 3-phosphate → Dihydroxyacetone phosphate + Flavin adenine dinucleotide reduced | cytosol | - | (HMPREF9618_RS07055 or WP_002522703.1) or HMPREF9618_RS07060 or WP_002526104.1 | -
Phosphatidylglycerol synthase (n-C12:0) | CDP-1,2-didodecanoylglycerol + Glycerol 3-phosphate → CMP + proton + Phosphatidylglycerophosphate (didodecanoyl, n-C12:0) | cytosol | 2.7.8.5 | HMPREF9618_RS02480 or HMPREF9618_RS02115 or WP_002513638.1 or WP_002526298.1 or HMPREF9618_RS02475 or WP_002517845.1 | -
Phosphatidylglycerol synthase (n-C14:1) | CDP-1,2-ditetradec-7-enoylglycerol + Glycerol 3-phosphate → CMP + proton + Phosphatidylglycerophosphate (ditetradec-7-enoyl, n-C14:1) | cytosol | 2.7.8.5 | HMPREF9618_RS02480 or WP_002526298.1 or WP_002513638.1 or HMPREF9618_RS02115 or HMPREF9618_RS02475 or WP_002517845.1 | -
Phosphatidylglycerol synthase (n-C16:0) | CDP-1,2-dihexadecanoylglycerol + Glycerol 3-phosphate → CMP + proton + Phosphatidylglycerophosphate (dihexadecanoyl, n-C16:0) | cytosol | 2.7.8.5 | HMPREF9618_RS02480 or WP_002526298.1 or WP_002513638.1 or HMPREF9618_RS02115 or WP_002517845.1 or HMPREF9618_RS02475 | -
Phosphatidylglycerol synthase (n-C16:1) | CDP-1,2-dihexadec-9-enoylglycerol + Glycerol 3-phosphate → CMP + proton + Phosphatidylglycerophosphate (dihexadec-9-enoyl, n-C16:1) | cytosol | 2.7.8.5 | HMPREF9618_RS02480 or WP_002517845.1 or HMPREF9618_RS02475 or WP_002526298.1 or WP_002513638.1 or HMPREF9618_RS02115 | -
Phosphatidylglycerol synthase (n-C18:1) | CDP-1,2-dioctadec-11-enoylglycerol + Glycerol 3-phosphate → CMP + proton + Phosphatidylglycerophosphate (dioctadec-11-enoyl, n-C18:1) | cytosol | 2.7.8.5 | HMPREF9618_RS02480 or WP_002526298.1 or WP_002513638.1 or HMPREF9618_RS02115 or HMPREF9618_RS02475 or WP_002517845.1 | -
anteisopentadecanoyl-CDPdiacylglycerolsn-glycerol-3-phosphate 3-phosphatidyltransferase | CDP-1,2-dianteisopentadecanoylglycerol (12-methyl-tetradecanoyl, anteiso-C15) + Glycerol 3-phosphate → CMP + proton + Phosphatidylglycerophosphate (12-methyl-tetradecanoyl, anteiso-C15) | cytosol | 2.7.8.5 | HMPREF9618_RS02480 or WP_002513638.1 or HMPREF9618_RS02115 or WP_002526298.1 or WP_002517845.1 or HMPREF9618_RS02475 | -
isotetradecanoyl-CDPdiacylglycerolsn-glycerol-3-phosphate 3-phosphatidyltransferase | CDP-1,2-diisotetradecanoylglycerol (12-methyl-tridecanoyl, iso-C14) + Glycerol 3-phosphate → CMP + proton + Phosphatidylglycerophosphate (12-methyltridecanoyl, iso-C14) | cytosol | 2.7.8.5 | HMPREF9618_RS02475 or WP_002517845.1 or HMPREF9618_RS02115 or WP_002513638.1 or WP_002526298.1 or HMPREF9618_RS02480 | -
isopentadecanoyl-CDPdiacylglycerolsn-glycerol-3-phosphate 3-phosphatidyltransferase | CDP-1,2-diisopentadecanoylglycerol (13-methyl-tetradecanoyl, iso-C15) + Glycerol 3-phosphate → CMP + proton + Phosphatidylglycerophosphate (13-methyltetradecanoyl, iso-C15) | cytosol | 2.7.8.5 | WP_002526298.1 or WP_002513638.1 or HMPREF9618_RS02115 or WP_002517845.1 or HMPREF9618_RS02475 or HMPREF9618_RS02480 | -
isohexadecanoyl-CDPdiacylglycerolsn-glycerol-3-phosphate 3-phosphatidyltransferase | CDP-1,2-diisohexadecanoylglycerol (14-methyl-pentadecanoyl, iso-C16) + Glycerol 3-phosphate → CMP + proton + Phosphatidylglycerophosphate (14-methylpentadecanoyl, iso-C16) | cytosol | 2.7.8.5 | WP_002517845.1 or HMPREF9618_RS02475 or HMPREF9618_RS02115 or WP_002513638.1 or WP_002526298.1 or HMPREF9618_RS02480 | -
Phosphatidylserine syntase (n-C18:0) | CDP-1,2-dioctadecanoylglycerol + L-serine → CMP + proton + phosphatidylserine (dioctadecanoyl, n-C18:0) | cytosol | 2.7.8.8 | - | -
Phosphatidylserine decarboxylase (n-C18:0) | proton + phosphatidylserine (dioctadecanoyl, n-C18:0) → Carbon dioxide + phosphatidylethanolamine (dioctadecanoyl, n-C18:0) | cytosol | 4.1.1.65 | - | -
palmitoyl-1-acylglycerol-3-phosphate O-acyltransferase | 1-hexadecanoyl-sn-glycerol 3-phosphate + Palmitoyl-CoA (n-C16:0CoA) → Coenzyme A + 1,2-dihexadecanoyl-sn-glycerol 3-phosphate | cytosol | 2.3.1.51 | WP_002515236.1 or HMPREF9618_RS00840 or HMPREF9618_RS07000 or WP_002522696.1 or WP_002515343.1 or WP_002517791.1 or HMPREF9618_RS03795 | -
CDP-diacylglycerol synthetase (n-C16:0) | CTP + proton + 1,2-dihexadecanoyl-sn-glycerol 3-phosphate → CDP-1,2-dihexadecanoylglycerol + Diphosphate | cytosol | 2.7.7.41 | WP_002516978.1 or HMPREF9618_RS06090 | -
isotetradecanoyl-1-acylglycerol-3-phosphate O-acyltransferase | 1-isotetradecanoyl-sn-glycerol 3-phosphate (12-methyl-tridecanoyl, iso-C14) + fa1coa,Iso-C14:0 CoA Isotetradecanoyl-CoA → Coenzyme A + proton + 1,2-diisotetradecanoyl-sn-glycerol 3-phosphate (12-methyl-tridecanoyl, iso-C14) | cytosol | 2.3.1.51 | HMPREF9618_RS03795 or WP_002517791.1 or WP_002515343.1 or WP_002522696.1 or HMPREF9618_RS07000 or HMPREF9618_RS00840 or WP_002515236.1 | -
isotetradecanoyl-phosphatidate cytidylyltransferase | CTP + proton + 1,2-diisotetradecanoyl-sn-glycerol 3-phosphate (12-methyl-tridecanoyl, iso-C14) → CDP-1,2-diisotetradecanoylglycerol (12-methyl-tridecanoyl, iso-C14) + Diphosphate | cytosol | 2.7.7.41 | WP_002516978.1 or HMPREF9618_RS06090 | -
isopentadecanoyl-1-acylglycerol-3-phosphate O-acyltransferase | 1-isopentadecanoyl-sn-glycerol 3-phosphate (13-methyl-tetradecanoyl, iso-C15) + fa3coa,Iso-C15:0 CoA Isopentadecanoyl-CoA → Coenzyme A + proton + 1,2-diisopentadecanoyl-sn-glycerol 3-phosphate (13-methyl-tetradecanoyl, iso-C15) | cytosol | 2.3.1.51 | HMPREF9618_RS00840 or HMPREF9618_RS07000 or WP_002522696.1 or WP_002515236.1 or WP_002515343.1 or HMPREF9618_RS03795 or WP_002517791.1 | -
isopentadecanoyl-phosphatidate cytidylyltransferase | CTP + proton + 1,2-diisopentadecanoyl-sn-glycerol 3-phosphate (13-methyl-tetradecanoyl, iso-C15) → CDP-1,2-diisopentadecanoylglycerol (13-methyl-tetradecanoyl, iso-C15) + Diphosphate | cytosol | 2.7.7.41 | HMPREF9618_RS06090 or WP_002516978.1 | -
isohexadecanoyl-1-acylglycerol-3-phosphate O-acyltransferase | 1-isohexadecanoyl-sn-glycerol 3-phosphate (14-methyl-pentadecanoyl, iso-C16) + fa6coa,Iso-C16:0 CoA Isohexadecanoyl-CoA → Coenzyme A + proton + 1,2-diisohexadecanoyl-sn-glycerol 3-phosphate (14-methyl-pentadecanoyl, iso-C16) | cytosol | 2.3.1.51 | HMPREF9618_RS03795 or WP_002517791.1 or WP_002515343.1 or HMPREF9618_RS07000 or WP_002522696.1 or HMPREF9618_RS00840 or WP_002515236.1 | -
isohexadecanoyl-phosphatidate cytidylyltransferase | CTP + proton + 1,2-diisohexadecanoyl-sn-glycerol 3-phosphate (14-methyl-pentadecanoyl, iso-C16) → CDP-1,2-diisohexadecanoylglycerol (14-methyl-pentadecanoyl, iso-C16) + Diphosphate | cytosol | 2.7.7.41 | HMPREF9618_RS06090 or WP_002516978.1 | -
anteisopentadecanoyl-1-acylglycerol-3-phosphate O-acyltransferase | 1-anteisopentadecanoyl-sn-glycerol 3-phosphate (12-methyl-tetradecanoyl, anteiso-C15) + fa4coa,Anteiso-C15:0 CoA Anteisopentadecanoyl-CoA → Coenzyme A + proton + 1,2-dianteisopentadecanoyl-sn-glycerol 3-phosphate (12-methyl-tetradecanoyl, anteiso-C15) | cytosol | 2.3.1.51 | WP_002517791.1 or HMPREF9618_RS03795 or WP_002515343.1 or WP_002515236.1 or HMPREF9618_RS07000 or WP_002522696.1 or HMPREF9618_RS00840 | -
anteisopentadecanoyl-phosphatidate cytidylyltransferase | CTP + proton + 1,2-dianteisopentadecanoyl-sn-glycerol 3-phosphate (12-methyl-tetradecanoyl, anteiso-C15) → CDP-1,2-dianteisopentadecanoylglycerol (12-methyl-tetradecanoyl, anteiso-C15) + Diphosphate | cytosol | 2.7.7.41 | WP_002516978.1 or HMPREF9618_RS06090 | -
CDP-diacylglycerol synthetase (n-C12:0) | CTP + proton + 1,2-didodecanoyl-sn-glycerol 3-phosphate → CDP-1,2-didodecanoylglycerol + Diphosphate | cytosol | 2.7.7.41 | HMPREF9618_RS06090 or WP_002516978.1 | -